2014_08_27_model (marichards/methanococcus): Glycolysis / Gluconeogenesis
Organism: an organism or community that the file does not name
14 reactions and 16 genes.
The model file names no subsystems; reactions are grouped by the subsystem or pathway that their identifiers have in BiGG, VMH, KEGG or MetaCyc, so a group may be only a fragment of its pathway.

1. 2-Phospho-D-glycerate hydro-lyase (rxn00459_c0), EC 4.2.1.11
   2-Phospho-D-glycerate ⇌ H2O + Phosphoenolpyruvate  (cytosol)
   Genes: mmp0396

2. ATP:pyruvate O2-phosphotransferase (rxn00148_c0), EC 2.7.1.40
   ATP + Pyruvate ⇌ ADP + Phosphoenolpyruvate  (cytosol)
   Genes: mmp1605

3. pyruvate:thiamin diphosphate acetaldehydetransferase (rxn00011_c0), EC 1.2.4.1, 2.2.1.6, 4.1.1.1
   H + Pyruvate + TPP → CO2 + 2-Hydroxyethyl-ThPP  (cytosol)
   Genes: mmp0651 and mmp0650

4. Acetate:CoA ligase (AMP-forming) (rxn00175_c0), EC 6.2.1.1
   H + CoA + Acetate + ATP → Acetyl-CoA + PPi + AMP  (cytosol)
   Genes: mmp0148 or mmp1274

5. Ethanol:NAD+ oxidoreductase (rxn00543_c0), EC 1.1.1.1, 1.1.1.71
   NAD + Ethanol ⇌ H + NADH + Acetaldehyde  (cytosol)
   Genes: mmp0802

6. 2-Phospho-D-glycerate 2,3-phosphomutase (rxn01106_c0), EC 5.4.2.1, 5.4.2.11, 5.4.2.12
   2-Phospho-D-glycerate ⇌ 3-Phosphoglycerate  (cytosol)
   Genes: mmp0598 or mmp1439 or mmp0112

7. D-glyceraldehyde-3-phosphate:ferredoxin oxidoreductase (rxn07191_c0), EC 1.2.7.5, 1.2.7.6
   H2O + Glyceraldehyde3-phosphate + Oxidizedferredoxin ⇌ 3 H + 3-Phosphoglycerate + Reducedferredoxin  (cytosol)
   Genes: mmp0945

8. ATP:3-phospho-D-glycerate 1-phosphotransferase (rxn01100_c0), EC 2.7.2.3
   H + ATP + 3-Phosphoglycerate ⇌ ADP + 1_3-Bisphospho-D-glycerate  (cytosol)
   Genes: mmp1532

9. D-Glyceraldehyde-3-phosphate:NADP+ oxidoreductase(phosphorylating) (rxn00782_c0), EC 1.2.1.13, 1.2.1.59
   NADPH + 1_3-Bisphospho-D-glycerate → NADP + Phosphate + Glyceraldehyde3-phosphate  (cytosol)
   Genes: mmp0325

10. D-Glyceraldehyde-3-phosphate:NAD+ oxidoreductase(phosphorylating) (rxn00781_c0), EC 1.2.1.12, 1.2.1.59
   NADP + Phosphate + Glyceraldehyde3-phosphate ⇌ NADPH + 1_3-Bisphospho-D-glycerate  (cytosol)
   Genes: mmp0325

11. D-Glyceraldehyde-3-phosphate ketol-isomerase (rxn00747_c0), EC 5.3.1.1
   Glyceraldehyde3-phosphate ⇌ Glycerone-phosphate  (cytosol)
   Genes: mmp0687

12. alpha-D-Glucose 6-phosphate ketol-isomerase (rxn01977_c0), EC 5.1.3.15, 5.3.1.9
   D-glucose-6-phosphate ⇌ beta-D-Glucose_6-phosphate  (cytosol)
   Genes: mmp1295

13. beta-D-Glucose 6-phosphate ketol-isomerase (rxn02380_c0), EC 5.3.1.9
   beta-D-Glucose_6-phosphate ⇌ D-fructose-6-phosphate  (cytosol)
   Genes: mmp1295

14. Acetate:CoA ligase (ADP-forming) (rxn00172_c0), EC 6.2.1.13
   CoA + Acetate + ATP → Acetyl-CoA + Phosphate + ADP  (cytosol)
   Genes: mmp0253